Arginine and proline metabolism - Micromonospora sp. FIMYZ51
KEGG pathway micf00330
Organism: Micromonospora sp. FIMYZ51 (Prokaryotes > Bacteria > Actinomycetota > Micromonospora)
Projected from a reference pathway through KEGG orthologs, so not all of it need apply to this organism.
Only part of this genome's gene assignments is listed here.
Class: Metabolism > Amino acid metabolism

Proline metabolism (module M00972, complete in this genome):
1) L-Ornithine <=> L-Glutamate 5-semialdehyde. L-Ornithine + 2-Oxoglutarate <=> L-Glutamate 5-semialdehyde + L-Glutamate (R00667, EC 2.6.1.13). Catalysed by ornithine--oxo-acid transaminase: rocD (QQG74_26600).
2) L-Glutamate 5-semialdehyde <=> (S)-1-Pyrroline-5-carboxylate. L-Glutamate 5-semialdehyde <=> (S)-1-Pyrroline-5-carboxylate + H2O (R03314). Non-enzymatic.
3) (S)-1-Pyrroline-5-carboxylate <=> L-Proline. L-Proline + NAD+ <=> (S)-1-Pyrroline-5-carboxylate + NADH + H+ (R01248, EC 1.5.1.2). Catalysed by pyrroline-5-carboxylate reductase: proC (QQG74_23765). Alternatively: L-Proline + NADP+ <=> (S)-1-Pyrroline-5-carboxylate + NADPH + H+ (R01251, EC 1.5.1.2). Catalysed by pyrroline-5-carboxylate reductase: proC.
4) L-Proline => (S)-1-Pyrroline-5-carboxylate. Reaction R01253.

GABA biosynthesis, eukaryotes, putrescine => GABA (module M00135, partly present):
1) Putrescine => N-Acetylputrescine. Reaction R01156.
2) N-Acetylputrescine => N4-Acetylaminobutanal. N-Acetylputrescine + H2O + Oxygen <=> N4-Acetylaminobutanal + Ammonia + Hydrogen peroxide (R04025, EC 1.4.3.4). Catalysed by monoamine oxidase: QQG74_17750.
3) N4-Acetylaminobutanal => 4-Acetamidobutanoate. N4-Acetylaminobutanal + NAD+ + H2O <=> 4-Acetamidobutanoate + NADH + H+ (R05050, EC 1.2.1.3). Catalysed by aldehyde dehydrogenase (NAD+): QQG74_04265.
4) 4-Acetamidobutanoate => 4-Aminobutanoate. Reaction R01987.

Further reactions:
L-Glutamate => L-Glutamyl 5-phosphate. ATP + L-Glutamate <=> ADP + L-Glutamyl 5-phosphate (R00239, EC 2.7.2.11). Catalysed by glutamate 5-kinase: proB (QQG74_28440).
L-Glutamate 5-semialdehyde => L-Glutamate. L-Glutamate 5-semialdehyde + NADP+ + H2O <=> L-Glutamate + NADPH + H+ (R13148, EC 1.2.1.88). Catalysed by 1-pyrroline-5-carboxylate dehydrogenase: pruA (QQG74_05205).
L-Arginine => L-Ornithine. L-Arginine + 2 H2O <=> L-Ornithine + CO2 + 2 Ammonia (R13308, EC 3.5.3.27). Catalysed by arginine dihydrolase: QQG74_26595.
4-Aminobutyraldehyde => 4-Aminobutanoate. 4-Aminobutyraldehyde + NADP+ + H2O <=> 4-Aminobutanoate + NADPH + H+ (R01986, EC 1.2.1.3). Catalysed by aldehyde dehydrogenase (NAD+): QQG74_04265.
4-Aminobutyraldehyde => 4-Aminobutanoate. 4-Aminobutyraldehyde + NAD+ + H2O <=> 4-Aminobutanoate + NADH + H+ (R02549, EC 1.2.1.3). Catalysed by aldehyde dehydrogenase (NAD+): QQG74_04265.
N-Methylhydantoin <=> N-Carbamoylsarcosine. ATP + N-Methylhydantoin + 2 H2O <=> ADP + Orthophosphate + N-Carbamoylsarcosine (R03187, EC 3.5.2.14). Catalysed by N-methylhydantoinase B: QQG74_13375.
L-Glutamate 5-semialdehyde => L-Glutamate. L-Glutamate 5-semialdehyde + NAD+ + H2O <=> L-Glutamate + NADH + H+ (R00245, EC 1.2.1.88). Catalysed by 1-pyrroline-5-carboxylate dehydrogenase: pruA.
(S)-1-Pyrroline-5-carboxylate => L-Glutamate. (S)-1-Pyrroline-5-carboxylate + NAD+ + 2 H2O <=> L-Glutamate + NADH + H+ (R00707, EC 1.2.1.88). Catalysed by 1-pyrroline-5-carboxylate dehydrogenase: pruA.
L-1-Pyrroline-3-hydroxy-5-carboxylate => Hydroxyproline. Hydroxyproline + NAD+ <=> L-1-Pyrroline-3-hydroxy-5-carboxylate + NADH + H+ (R03291, EC 1.5.1.2). Catalysed by pyrroline-5-carboxylate reductase: proC.
L-1-Pyrroline-3-hydroxy-5-carboxylate => Hydroxyproline. Hydroxyproline + NADP+ <=> L-1-Pyrroline-3-hydroxy-5-carboxylate + NADPH + H+ (R03293, EC 1.5.1.2). Catalysed by pyrroline-5-carboxylate reductase: proC.
L-4-Hydroxyglutamate semialdehyde => L-erythro-4-Hydroxyglutamate. L-erythro-4-Hydroxyglutamate + NADH + H+ <=> L-4-Hydroxyglutamate semialdehyde + NAD+ + H2O (R05051, EC 1.2.1.88). Catalysed by 1-pyrroline-5-carboxylate dehydrogenase: pruA.
L-1-Pyrroline-3-hydroxy-5-carboxylate => L-erythro-4-Hydroxyglutamate. L-1-Pyrroline-3-hydroxy-5-carboxylate + NAD+ + 2 H2O <=> L-erythro-4-Hydroxyglutamate + NADH + H+ (R04444, EC 1.2.1.88). Catalysed by 1-pyrroline-5-carboxylate dehydrogenase: pruA.
L-1-Pyrroline-3-hydroxy-5-carboxylate => L-erythro-4-Hydroxyglutamate. L-1-Pyrroline-3-hydroxy-5-carboxylate + NADP+ + 2 H2O <=> L-erythro-4-Hydroxyglutamate + NADPH + H+ (R04445, EC 1.2.1.88). Catalysed by 1-pyrroline-5-carboxylate dehydrogenase: pruA.

Modules complete in this genome:
Proline biosynthesis, glutamate => proline (M00015)
Proline metabolism (M00972)
